iSyn706 (extrevaro/CYANICA): Fatty acid biosynthesis
Organism: an organism or community that the file does not name
97 reactions.

1. Palmitate:CoA ligase (AMP-forming) (R01280)
   ATP + CoA + Hexadecanoic acid => Diphosphate + AMP + Palmitoyl-CoA  (cytoplasm)

2. 3-hydroxyacyl-[acyl-carrier-protein] dehydratase (n-C10:0) (3HAD100), EC 2.3.1.-, 2.3.1.85, 2.3.1.86
   (R)-3-Hydroxydecanoyl-[acyl-carrier protein] => H2O + trans-Dec-2-enoyl-[acyl-carrier protein]  (cytoplasm)

3. enoyl-[acyl-carrier-protein] reductase (NADPH) (n-C10:0) (EAR100y), EC 2.3.1.86
   trans-Dec-2-enoyl-[acyl-carrier protein] + H+ + NADPH => NADP+ + Decanoyl-ACP (n-C10:0ACP)  (cytoplasm)

4. 3-oxoacyl-[acyl-carrier-protein] synthase (n-C12:0) (3OAS120), EC 2.3.1.86
   H+ + Malonyl-[acyl-carrier protein] + Decanoyl-ACP (n-C10:0ACP) => CO2 + 3-Oxododecanoyl-[acyl-carrier protein] + acyl carrier protein  (cytoplasm)

5. 3-oxoacyl-[acyl-carrier-protein] reductase (n-C12:0) (3OAR120), EC 1.1.1.100, 2.3.1.-, 2.3.1.85
   H+ + NADPH + 3-Oxododecanoyl-[acyl-carrier protein] <=> (R)-3-Hydroxydodecanoyl-[acyl-carrier protein] + NADP+  (cytoplasm)

6. 3-hydroxyacyl-[acyl-carrier-protein] dehydratase (n-C12:0) (3HAD120), EC 2.3.1.-, 2.3.1.85, 2.3.1.86
   (R)-3-Hydroxydodecanoyl-[acyl-carrier protein] => H2O + trans-Dodec-2-enoyl-[acyl-carrier protein]  (cytoplasm)

7. enoyl-[acyl-carrier-protein] reductase (NADPH) (n-C12:0) (EAR120y), EC 2.3.1.86
   trans-Dodec-2-enoyl-[acyl-carrier protein] + H+ + NADPH => NADP+ + Dodecanoyl-ACP (n-C12:0ACP)  (cytoplasm)

8. 3-oxoacyl-[acyl-carrier-protein] synthase (n-C14:0) (3OAS140), EC 2.3.1.86
   H+ + Malonyl-[acyl-carrier protein] + Dodecanoyl-ACP (n-C12:0ACP) => CO2 + 3-Oxotetradecanoyl-[acyl-carrier protein] + acyl carrier protein  (cytoplasm)

9. 3-oxoacyl-[acyl-carrier-protein] reductase (n-C14:0) (3OAR140), EC 1.1.1.100, 2.3.1.-, 2.3.1.85
   H+ + NADPH + 3-Oxotetradecanoyl-[acyl-carrier protein] => (R)-3-Hydroxytetradecanoyl-[acyl-carrier protein] + NADP+  (cytoplasm)

10. 3-hydroxyacyl-[acyl-carrier-protein] dehydratase (n-C14:0) (3HAD140), EC 2.3.1.-, 2.3.1.85, 2.3.1.86
   (R)-3-Hydroxytetradecanoyl-[acyl-carrier protein] => H2O + trans-Tetradec-2-enoyl-[acyl-carrier protein]  (cytoplasm)

11. enoyl-[acyl-carrier-protein] reductase (NADPH) (n-C14:0) (EAR140y), EC 2.3.1.86
   trans-Tetradec-2-enoyl-[acyl-carrier protein] + H+ + NADPH => NADP+ + Myristoyl-ACP (n-C14:0ACP)  (cytoplasm)

12. 3-oxoacyl-[acyl-carrier-protein] synthase (n-C16:0) (3OAS160), EC 2.3.1.86
   H+ + Malonyl-[acyl-carrier protein] + Myristoyl-ACP (n-C14:0ACP) => CO2 + 3-Oxohexadecanoyl-[acyl-carrier protein] + acyl carrier protein  (cytoplasm)

13. 3-oxoacyl-[acyl-carrier-protein] reductase (n-C16:0) (3OAR160), EC 1.1.1.100, 2.3.1.-, 2.3.1.85
   H+ + NADPH + 3-Oxohexadecanoyl-[acyl-carrier protein] <=> R-3-hydroxypalmitoyl-[acyl-carrier protein] + NADP+  (cytoplasm)

14. 3-hydroxyacyl-[acyl-carrier-protein] dehydratase (n-C16:0) (3HAD160), EC 2.3.1.-, 2.3.1.85, 2.3.1.86
   R-3-hydroxypalmitoyl-[acyl-carrier protein] => H2O + trans-Hexadec-2-enoyl-[acyl-carrier protein]  (cytoplasm)

15. enoyl-[acyl-carrier-protein] reductase (NADPH) (n-C16:0) (EAR160y), EC 1.3.1.10
   trans-Hexadec-2-enoyl-[acyl-carrier protein] + H+ + NADPH => NADP+ + Palmitoyl-ACP (n-C16:0ACP)  (cytoplasm)

16. 3-oxoacyl-[acyl-carrier-protein] synthase (n-C18:0) (3OAS180), EC 2.3.1.41
   H+ + Malonyl-[acyl-carrier protein] + Palmitoyl-ACP (n-C16:0ACP) => CO2 + 3-Oxooctadecanoyl-[acyl-carrier protein] + acyl carrier protein  (cytoplasm)

17. 3-oxoacyl-[acyl-carrier-protein] reductase (n-C18:0) (3OAR180), EC 1.1.1.100
   H+ + NADPH + 3-Oxooctadecanoyl-[acyl-carrier protein] => (R)-3-Hydroxyoctadecanoyl-[acyl-carrier protein] + NADP+  (cytoplasm)

18. 3-hydroxyacyl-[acyl-carrier-protein] dehydratase (n-C18:0) (3HAD180), EC 2.3.1.-, 4.2.1.-, 4.2.1.61
   (R)-3-Hydroxyoctadecanoyl-[acyl-carrier protein] => H2O + trans-octadec-2-enoyl-[acyl-carrier protein]  (cytoplasm)

19. enoyl-[acyl-carrier-protein] reductase (NADPH) (n-C18:0) (EAR180y), EC 1.3.1.10
   trans-octadec-2-enoyl-[acyl-carrier protein] + H+ + NADPH => NADP+ + Octadecanoyl-ACP (n-C18:0ACP)  (cytoplasm)

20. 1-octadecanoyl-sn-glycerol 3-phosphate O-acyltransferase (n-C18:0) (AGPAT180), EC 2.3.1.51
   1-octadecanoyl-sn-glycerol 3-phosphate + Octadecanoyl-ACP (n-C18:0ACP) => acyl carrier protein + 1,2-dioctadecanoyl-sn-glycerol 3-phosphate  (cytoplasm)

21. Malonyl-CoA-ACP transacylase (MCOATA), EC 2.3.1.-, 2.3.1.0, 2.3.1.39
   acyl carrier protein + Malonyl-CoA <=> Malonyl-[acyl-carrier protein] + CoA  (cytoplasm)

22. 3-oxoacyl-[acyl-carrier-protein] synthase (n-C10:0) (3OAS100), EC 2.3.1.86
   H+ + Malonyl-[acyl-carrier protein] + Octanoyl-ACP (n-C8:0ACP) => CO2 + 3-Oxodecanoyl-[acyl-carrier protein] + acyl carrier protein  (cytoplasm)

23. 3-oxoacyl-[acyl-carrier-protein] reductase (n-C10:0) (3OAR100), EC 1.1.1.100, 2.3.1.-, 2.3.1.85
   H+ + 3-Oxodecanoyl-[acyl-carrier protein] + NADPH <=> (R)-3-Hydroxydecanoyl-[acyl-carrier protein] + NADP+  (cytoplasm)

24. 3-oxoacyl-[acyl-carrier-protein] synthase (n-C12:1) (3OAS121), EC 2.3.1.41
   H+ + Malonyl-[acyl-carrier protein] + cis-dec-3-enoyl-[acyl-carrier protein] (n-C10:1) => CO2 + 3-oxo-cis-dodec-5-enoyl-[acyl-carrier protein] + acyl carrier protein  (cytoplasm)

25. 3-oxoacyl-[acyl-carrier-protein] reductase (n-C12:1) (3OAR121), EC 1.1.1.100
   H+ + NADPH + 3-oxo-cis-dodec-5-enoyl-[acyl-carrier protein] => (R)-3-hydroxy-cis-dodec-5-enoyl-[acyl-carrier protein] + NADP+  (cytoplasm)

26. 3-hydroxyacyl-[acyl-carrier-protein] dehydratase (n-C12:1) (3HAD121), EC 4.2.1.61
   (R)-3-hydroxy-cis-dodec-5-enoyl-[acyl-carrier protein] => H2O + trans-3-cis-5-dodecenoyl-[acyl-carrier protein]  (cytoplasm)

27. enoyl-[acyl-carrier-protein] reductase (NADPH) (n-C12:1) (EAR121y), EC 1.3.1.10
   trans-3-cis-5-dodecenoyl-[acyl-carrier protein] + H+ + NADPH => NADP+ + cis-dodec-5-enoyl-[acyl-carrier protein] (n-C12:1)  (cytoplasm)

28. 3-oxoacyl-[acyl-carrier-protein] synthase (n-C14:1) (3OAS141), EC 2.3.1.41
   H+ + Malonyl-[acyl-carrier protein] + cis-dodec-5-enoyl-[acyl-carrier protein] (n-C12:1) => CO2 + 3-oxo-cis-myristol-7-eoyl-[acyl-carrier protein] + acyl carrier protein  (cytoplasm)

29. 3-oxoacyl-[acyl-carrier-protein] reductase (n-C14:1) (3OAR141), EC 1.1.1.100
   H+ + NADPH + 3-oxo-cis-myristol-7-eoyl-[acyl-carrier protein] => (R)-3-hydroxy-cis-myristol-7-eoyl-[acyl-carrier protein] + NADP+  (cytoplasm)

30. 3-hydroxyacyl-[acyl-carrier-protein] dehydratase (n-C14:1) (3HAD141), EC 4.2.1.61
   (R)-3-hydroxy-cis-myristol-7-eoyl-[acyl-carrier protein] => H2O + trans-3-cis-7-myristoleoyl-[acyl-carrier protein]  (cytoplasm)

31. enoyl-[acyl-carrier-protein] reductase (NADPH) (n-C14:1) (EAR141y), EC 1.3.1.10
   trans-3-cis-7-myristoleoyl-[acyl-carrier protein] + H+ + NADPH => NADP+ + cis-tetradec-7-enoyl-[acyl-carrier protein] (n-C14:1)  (cytoplasm)

32. 3-oxoacyl-[acyl-carrier-protein] synthase (n-C16:1) (3OAS161), EC 2.3.1.41
   H+ + Malonyl-[acyl-carrier protein] + cis-tetradec-7-enoyl-[acyl-carrier protein] (n-C14:1) => CO2 + 3-oxo-cis-palm-9-eoyl-[acyl-carrier protein] + acyl carrier protein  (cytoplasm)

33. 3-oxoacyl-[acyl-carrier-protein] reductase (n-C16:1) (3OAR161), EC 1.1.1.100
   H+ + NADPH + 3-oxo-cis-palm-9-eoyl-[acyl-carrier protein] => (R)-3-hydroxy-cis-palm-9-eoyl-[acyl-carrier protein] + NADP+  (cytoplasm)

34. 3-hydroxyacyl-[acyl-carrier-protein] dehydratase (n-C16:1) (3HAD161), EC 4.2.1.61
   (R)-3-hydroxy-cis-palm-9-eoyl-[acyl-carrier protein] => H2O + trans-3-cis-9-palmitoleoyl-[acyl-carrier protein]  (cytoplasm)

35. enoyl-[acyl-carrier-protein] reductase (NADPH) (n-C16:1) (EAR161y), EC 1.3.1.10
   trans-3-cis-9-palmitoleoyl-[acyl-carrier protein] + H+ + NADPH => NADP+ + cis-hexadec-9-enoyl-[acyl-carrier protein] (n-C16:1)  (cytoplasm)

36. 3-oxoacyl-[acyl-carrier-protein] synthase (n-C18:1) (3OAS181), EC 2.3.1.179
   H+ + Malonyl-[acyl-carrier protein] + cis-hexadec-9-enoyl-[acyl-carrier protein] (n-C16:1) => CO2 + 3-oxo-cis-vacc-11-enoyl-[acyl-carrier protein] + acyl carrier protein  (cytoplasm)

37. 3-oxoacyl-[acyl-carrier-protein] reductase (n-C18:1) (3OAR181), EC 1.1.1.100
   H+ + NADPH + 3-oxo-cis-vacc-11-enoyl-[acyl-carrier protein] => (R)-3-hydroxy-cis-vacc-11-enoyl-[acyl-carrier protein] + NADP+  (cytoplasm)

38. 3-hydroxyacyl-[acyl-carrier-protein] dehydratase (n-C18:1) (3HAD181), EC 4.2.1.61
   (R)-3-hydroxy-cis-vacc-11-enoyl-[acyl-carrier protein] => H2O + trans-3-cis-11-vacceoyl-[acyl-carrier protein]  (cytoplasm)

39. enoyl-[acyl-carrier-protein] reductase (NADPH) (n-C18:1) (EAR181y), EC 1.3.1.10
   trans-3-cis-11-vacceoyl-[acyl-carrier protein] + H+ + NADPH => NADP+ + cis-octadec-11-enoyl-[acyl-carrier protein] (n-C18:1)  (cytoplasm)

40. 1-octadec-7-enoyl-sn-glycerol 3-phosphate O-acyltransferase (n-C18:1) (AGPAT181), EC 2.3.1.51
   1-octadec-11-enoyl-sn-glycerol 3-phosphate + cis-octadec-11-enoyl-[acyl-carrier protein] (n-C18:1) => acyl carrier protein + 1,2-dioctadec-11-enoyl-sn-glycerol 3-phosphate  (cytoplasm)

41. CDP-diacylglycerol synthetase (n-C18:1) (DASYN181), EC 2.7.7.41
   H+ + 1,2-dioctadec-11-enoyl-sn-glycerol 3-phosphate + CTP => Diphosphate + CDP-1,2-dioctadec-11-enoylglycerol  (cytoplasm)

42. Phosphatidylglycerol synthase (n-C18:1) (PGSA181), EC 2.7.8.5
   CDP-1,2-dioctadec-11-enoylglycerol + Glycerol 3-phosphate => H+ + CMP + Phosphatidylglycerophosphate (dioctadec-11-enoyl, n-C18:1)  (cytoplasm)

43. phosphatidylglycerol phosphate phosphatase (n-C18:1) (PGPP181), EC 3.1.3.27
   H2O + Phosphatidylglycerophosphate (dioctadec-11-enoyl, n-C18:1) => Phosphate + Phosphatidylglycerol (dioctadec-enoyl, n-C18:1)  (cytoplasm)

44. glycerol-3-phosphate acyltransferase (C18:1) (G3PAT181), EC 2.3.1.15
   cis-octadec-11-enoyl-[acyl-carrier protein] (n-C18:1) + Glycerol 3-phosphate => acyl carrier protein + 1-octadec-11-enoyl-sn-glycerol 3-phosphate  (cytoplasm)

45. 1-hexadec-7-enoyl-sn-glycerol 3-phosphate O-acyltransferase (n-C16:1) (AGPAT161), EC 2.3.1.51
   cis-hexadec-9-enoyl-[acyl-carrier protein] (n-C16:1) + 1-hexadec-9-enoyl-sn-glycerol 3-phosphate => acyl carrier protein + 1,2-dihexadec-9-enoyl-sn-glycerol 3-phosphate  (cytoplasm)

46. CDP-diacylglycerol synthetase (n-C16:1) (DASYN161), EC 2.7.7.41
   H+ + 1,2-dihexadec-9-enoyl-sn-glycerol 3-phosphate + CTP => Diphosphate + CDP-1,2-dihexadec-9-enoylglycerol  (cytoplasm)

47. Phosphatidylglycerol synthase (n-C16:1) (PGSA161), EC 2.7.8.5
   CDP-1,2-dihexadec-9-enoylglycerol + Glycerol 3-phosphate => H+ + CMP + Phosphatidylglycerophosphate (dihexadec-9-enoyl, n-C16:1)  (cytoplasm)

48. phosphatidylglycerol phosphate phosphatase (n-C16:1) (PGPP161), EC 3.1.3.27
   H2O + Phosphatidylglycerophosphate (dihexadec-9-enoyl, n-C16:1) => Phosphate + Phosphatidylglycerol (dihexadec-9-enoyl, n-C16:1)  (cytoplasm)

49. glycerol-3-phosphate acyltransferase (C16:1) (G3PAT161), EC 2.3.1.15
   cis-hexadec-9-enoyl-[acyl-carrier protein] (n-C16:1) + Glycerol 3-phosphate => acyl carrier protein + 1-hexadec-9-enoyl-sn-glycerol 3-phosphate  (cytoplasm)

50. 3-oxoacyl-[acyl-carrier-protein] synthase (n-C6:0) (3OAS60), EC 2.3.1.86
   H+ + Malonyl-[acyl-carrier protein] + Butyryl-ACP (n-C4:0ACP) => CO2 + 3-Oxohexanoyl-[acyl-carrier protein] + acyl carrier protein  (cytoplasm)

51. 3-oxoacyl-[acyl-carrier-protein] reductase (n-C6:0) (3OAR60), EC 1.1.1.100, 2.3.1.-, 2.3.1.85
   H+ + NADPH + 3-Oxohexanoyl-[acyl-carrier protein] <=> (R)-3-Hydroxyhexanoyl-[acyl-carrier protein] + NADP+  (cytoplasm)

52. 3-hydroxyacyl-[acyl-carrier-protein] dehydratase (n-C6:0) (3HAD60), EC 2.3.1.-, 2.3.1.85, 2.3.1.86
   (R)-3-Hydroxyhexanoyl-[acyl-carrier protein] => H2O + trans-Hex-2-enoyl-[acyl-carrier protein]  (cytoplasm)

53. enoyl-[acyl-carrier-protein] reductase (NADPH) (n-C6:0) (EAR60y), EC 2.3.1.86
   trans-Hex-2-enoyl-[acyl-carrier protein] + H+ + NADPH => NADP+ + Hexanoyl-ACP (n-C6:0ACP)  (cytoplasm)

54. 3-oxoacyl-[acyl-carrier-protein] synthase (n-C8:0) (3OAS80), EC 2.3.1.86
   H+ + Malonyl-[acyl-carrier protein] + Hexanoyl-ACP (n-C6:0ACP) => CO2 + 3-Oxooctanoyl-[acyl-carrier protein] + acyl carrier protein  (cytoplasm)

55. 3-oxoacyl-[acyl-carrier-protein] reductase (n-C8:0) (3OAR80), EC 1.1.1.100, 2.3.1.-, 2.3.1.85
   H+ + NADPH + 3-Oxooctanoyl-[acyl-carrier protein] <=> (R)-3-Hydroxyoctanoyl-[acyl-carrier protein] + NADP+  (cytoplasm)

56. 3-hydroxyacyl-[acyl-carrier-protein] dehydratase (n-C8:0) (3HAD80), EC 2.3.1.-, 2.3.1.85, 2.3.1.86
   (R)-3-Hydroxyoctanoyl-[acyl-carrier protein] => H2O + trans-Oct-2-enoyl-[acyl-carrier protein]  (cytoplasm)

57. enoyl-[acyl-carrier-protein] reductase (NADPH) (n-C8:0) (EAR80y), EC 2.3.1.86
   trans-Oct-2-enoyl-[acyl-carrier protein] + H+ + NADPH => NADP+ + Octanoyl-ACP (n-C8:0ACP)  (cytoplasm)

58. beta-ketoacyl-ACP synthase (2) (KAS15), EC 2.3.1.180
   H+ + Malonyl-[acyl-carrier protein] + Acetyl-CoA => CO2 + Acetoacetyl-ACP + CoA  (cytoplasm)

59. 3-oxoacyl-[acyl-carrier-protein] reductase (n-C4:0) (3OAR40), EC 1.1.1.100
   H+ + NADPH + Acetoacetyl-ACP <=> (3R)-3-Hydroxyacyl-[acyl-carrier protein] + NADP+  (cytoplasm)

60. 3-hydroxyacyl-[acyl-carrier-protein] dehydratase (n-C4:0) (3HAD40), EC 4.2.1.58
   (3R)-3-Hydroxyacyl-[acyl-carrier protein] => H2O + But-2-enoyl-[acyl-carrier protein]  (cytoplasm)

61. enoyl-[acyl-carrier-protein] reductase (NADPH) (n-C4:0) (EAR40y), EC 2.3.1.86
   But-2-enoyl-[acyl-carrier protein] + H+ + NADPH => NADP+ + Butyryl-ACP (n-C4:0ACP)  (cytoplasm)

62. CDP-diacylglycerol synthetase (n-C18:0) (DASYN180), EC 2.7.7.41
   H+ + 1,2-dioctadecanoyl-sn-glycerol 3-phosphate + CTP => Diphosphate + CDP-1,2-dioctadecanoylglycerol  (cytoplasm)

63. Phosphatidylglycerol synthase (n-C18:0) (PGSA180), EC 2.7.8.5
   CDP-1,2-dioctadecanoylglycerol + Glycerol 3-phosphate => H+ + CMP + Phosphatidylglycerophosphate (dioctadecanoyl, n-C18:0)  (cytoplasm)

64. phosphatidylglycerol phosphate phosphatase (n-C18:0) (PGPP180), EC 3.1.3.27
   H2O + Phosphatidylglycerophosphate (dioctadecanoyl, n-C18:0) => Phosphate + Phosphatidylglycerol (dioctadecanoyl, n-C18:0)  (cytoplasm)

65. stearoyl-CoA desaturase (delta-9 desaturase) (DES__9)
   O2 + 2 H+ + Octadecanoyl-ACP (n-C18:0ACP) + 2 fdxr-2_2 => 2 H2O + cis-octadec-9-enoyl-[acyl-carrier protein] (n-C18:1) + 2 fdxo-2_2  (cytoplasm)

66. 1-octadec-enoyl-sn-glycerol 3-phosphate O-acyltransferase (n-C18:1) (AGPAT181(9))
   1-octadec-9-enoyl-sn-glycerol 3-phosphate + cis-octadec-9-enoyl-[acyl-carrier protein] (n-C18:1) => acyl carrier protein + pa181_9  (cytoplasm)

67. CDP-diacylglycerol synthetase (n-C18:1) (DASYN181(9))
   H+ + pa181_9 + CTP => Diphosphate + CDP-1,2-dioctadec-9-enoylglycerol  (cytoplasm)

68. Phosphatidylglycerol synthase (n-C18:1) (PGSA181(9))
   CDP-1,2-dioctadec-9-enoylglycerol + Glycerol 3-phosphate => H+ + CMP + pgp181_9  (cytoplasm)

69. phosphatidylglycerol phosphate phosphatase (n-C18:1) (PGPP181(9))
   H2O + pgp181_9 => Phosphate + pg181_9  (cytoplasm)

70. stearoyl-CoA desaturase (delta-12 desaturase) (DES__12)
   O2 + 2 H+ + cis-octadec-9-enoyl-[acyl-carrier protein] (n-C18:1) + 2 fdxr-2_2 => 2 H2O + octe(9_12)ACP + 2 fdxo-2_2  (cytoplasm)

71. 1-octadec-enoyl-sn-glycerol 3-phosphate O-acyltransferase (n-C18:2) (AGPAT182(9_12))
   1-octadec-9-12-dienoyl-sn-glycerol 3-phosphate + octe(9_12)ACP => acyl carrier protein + pa182 9 12  (cytoplasm)

72. CDP-diacylglycerol synthetase (n-C18:2) (DASYN182(9_12))
   H+ + pa182 9 12 + CTP => Diphosphate + CDP-1,2-dioctadec-9-12-dienoylglycerol  (cytoplasm)

73. Phosphatidylglycerol synthase (n-C18:2) (PGSA182(9_12))
   CDP-1,2-dioctadec-9-12-dienoylglycerol + Glycerol 3-phosphate => H+ + CMP + pgp182 9 12  (cytoplasm)

74. phosphatidylglycerol phosphate phosphatase (n-C18:2) (PGPP182(9_12))
   H2O + pgp182 9 12 => Phosphate + pg182 9 12  (cytoplasm)

75. 1-octadec-enoyl-sn-glycerol 3-phosphate O-acyltransferase (n-C18:3) (AGPAT183(9_12_15))
   octe(9_12)ACP + 1-octadec-9-12-15-trienoyl-sn-glycerol 3-phosphate => acyl carrier protein + pa183 9 12 15  (cytoplasm)

76. CDP-diacylglycerol synthetase (n-C18:3) (DASYN183(9_12_15))
   H+ + pa183 9 12 15 + CTP => Diphosphate + CDP-1,2-dioctadec-9-12-15-trienoylglycerol  (cytoplasm)

77. Phosphatidylglycerol synthase (n-C18:3) (PGSA183(9_12_15))
   CDP-1,2-dioctadec-9-12-15-trienoylglycerol + Glycerol 3-phosphate => H+ + CMP + pgp183 9 12 15  (cytoplasm)

78. phosphatidylglycerol phosphate phosphatase (n-C18:3) (PGPP183(9_12_15))
   H2O + pgp183 9 12 15 => Phosphate + pg183 9 12 15  (cytoplasm)

79. stearoyl-CoA desaturase (delta-15 desaturase) (DES__15)
   O2 + 2 H+ + octe(9_12)ACP + 2 fdxr-2_2 => 2 H2O + 2 fdxo-2_2 + octe(9 12 15)ACP  (cytoplasm)

80. stearoyl-CoA desaturase (delta-6 desaturase) (DES__6)
   O2 + 2 H+ + 2 fdxr-2_2 + octe(9 12 15)ACP => 2 H2O + 2 fdxo-2_2 + octe(6 9 12 15)ACP  (cytoplasm)

81. glycerol-3-phosphate acyltransferase (C18:3) (G3PAT183(6_9_12))
   octe(6 9 12 15)ACP + Glycerol 3-phosphate => acyl carrier protein + 1-octadec-6-9-12-15-tetraenoyl-sn-glycerol 3-phosphate  (cytoplasm)

82. glycerol-3-phosphate acyltransferase (C18:3) (G3PAT183(9_12_15))
   octe(9 12 15)ACP + Glycerol 3-phosphate => acyl carrier protein + 1-octadec-9-12-15-trienoyl-sn-glycerol 3-phosphate  (cytoplasm)

83. stearoyl-CoA desaturase (delta-6 desaturase) (DES__6B)
   O2 + 2 H+ + octe(9_12)ACP + 2 fdxr-2_2 => 2 H2O + octe(6 9 12)ACP + 2 fdxo-2_2  (cytoplasm)

84. 1-octadec-enoyl-sn-glycerol 3-phosphate O-acyltransferase (n-C18:3) (AGPAT183(6_9_12))
   1-octadec-6-9-12trienoyl-sn-glycerol 3-phosphate + octe(6 9 12)ACP => acyl carrier protein + pa183 6 9 12  (cytoplasm)

85. CDP-diacylglycerol synthetase (n-C18:3) (DASYN183(6_9_12))
   H+ + pa183 6 9 12 + CTP => Diphosphate + CDP-1,2-dioctadec-6-9-12-trienoylglycerol  (cytoplasm)

86. Phosphatidylglycerol synthase (n-C18:3) (PGSA183(6_9_12))
   CDP-1,2-dioctadec-6-9-12-trienoylglycerol + Glycerol 3-phosphate => H+ + CMP + pgp183 6 9 12  (cytoplasm)

87. phosphatidylglycerol phosphate phosphatase (n-C18:3) (PGPP183(6_9_12))
   H2O + pgp183 6 9 12 => Phosphate + pg183 6 9 12  (cytoplasm)

88. glycerol-3-phosphate acyltransferase (C18:4) (G3PAT184(6_9_12_15))
   octe(6 9 12)ACP + Glycerol 3-phosphate => acyl carrier protein + 1-octadec-6-9-12trienoyl-sn-glycerol 3-phosphate  (cytoplasm)

89. glycerol-3-phosphate acyltransferase (C18:2) (G3PAT182(9_12))
   octe(9_12)ACP + Glycerol 3-phosphate => acyl carrier protein + 1-octadec-9-12-dienoyl-sn-glycerol 3-phosphate  (cytoplasm)

90. glycerol-3-phosphate acyltransferase (C18:1) (G3PAT181(9))
   cis-octadec-9-enoyl-[acyl-carrier protein] (n-C18:1) + Glycerol 3-phosphate => acyl carrier protein + 1-octadec-9-enoyl-sn-glycerol 3-phosphate  (cytoplasm)

91. glycerol-3-phosphate acyltransferase (C18:0) (G3PAT180), EC 2.3.1.15
   Octadecanoyl-ACP (n-C18:0ACP) + Glycerol 3-phosphate => acyl carrier protein + 1-octadecanoyl-sn-glycerol 3-phosphate  (cytoplasm)

92. 1-hexadecanoyl-sn-glycerol 3-phosphate O-acyltransferase (n-C16:0) (AGPAT160), EC 2.3.1.51
   Palmitoyl-ACP (n-C16:0ACP) + 1-hexadecanoyl-sn-glycerol 3-phosphate => acyl carrier protein + 1,2-dihexadecanoyl-sn-glycerol 3-phosphate  (cytoplasm)

93. CDP-diacylglycerol synthetase (n-C16:0) (DASYN160), EC 2.7.7.41
   H+ + 1,2-dihexadecanoyl-sn-glycerol 3-phosphate + CTP => Diphosphate + CDP-1,2-dihexadecanoylglycerol  (cytoplasm)

94. Phosphatidylglycerol synthase (n-C16:0) (PGSA160), EC 2.7.8.5
   CDP-1,2-dihexadecanoylglycerol + Glycerol 3-phosphate => H+ + CMP + Phosphatidylglycerophosphate (dihexadecanoyl, n-C16:0)  (cytoplasm)

95. phosphatidylglycerol phosphate phosphatase (n-C16:0) (PGPP160), EC 3.1.3.27
   H2O + Phosphatidylglycerophosphate (dihexadecanoyl, n-C16:0) => Phosphate + Phosphatidylglycerol (dihexadecanoyl, n-C16:0)  (cytoplasm)

96. glycerol-3-phosphate acyltransferase (C16:0) (G3PAT160), EC 2.3.1.15
   Palmitoyl-ACP (n-C16:0ACP) + Glycerol 3-phosphate => acyl carrier protein + 1-hexadecanoyl-sn-glycerol 3-phosphate  (cytoplasm)

97. trans-2-decenoyl-ACP isomerase (T2DECAI)
   trans-Dec-2-enoyl-[acyl-carrier protein] <=> cis-dec-3-enoyl-[acyl-carrier protein] (n-C10:1)  (cytoplasm)